Inositol phosphate metabolism in Clostridiaceae nov ERR2221328
Subsystem of AGORA2 Clostridiaceae nov ERR2221328, a genome-scale metabolic model of Clostridiaceae nov ERR2221328, version 2.01. It holds 7 reactions and 6 genes.

1. inositol 2 dehydrogenase (INS2D), EC 1.1.1.18
   myo-inositol + NAD+ -> 2-Inosose + H+ + NADH  (cytosol)
   Genes: ERR2221328.contigs.RAST.CDS.849
   MetaNetX MNXR3109

2. 2-Inosose dehydratase (2INSD), EC 4.2.1.44
   2-Inosose -> D-2,3-Diketo 4-deoxy-epi-inositol + H2O  (cytosol)
   Genes: ERR2221328.contigs.RAST.CDS.846
   MetaNetX MNXR73960

3. D-2,3-Diketo 4-deoxy-epi-inositol dehydratase (DKDID), EC 3.7.1
   D-2,3-Diketo 4-deoxy-epi-inositol + H2O -> 2-deoxy-5-keto-D-gluconic acid + H+  (cytosol)
   Genes: ERR2221328.contigs.RAST.CDS.844
   MetaNetX MNXR87216

4. 5-deoxy-glucuronate isomerase (EC 5.3.1.-) (5DGCLURI), EC 5.3.1.30
   5-Deoxy glucuronic acid <-> 2-deoxy-5-keto-D-gluconic acid  (cytosol)
   Genes: ERR2221328.contigs.RAST.CDS.843
   MetaNetX MNXR18179

5. 2-Deoxy-5-Keto-D-gluconate kinase (D5KGK), EC 2.7.1.92
   ATP + 2-deoxy-5-keto-D-gluconic acid -> ADP + 6-phosphonato-5-dehydro-2-deoxy-D-gluconate(3-) + H+  (cytosol)
   Genes: ERR2221328.contigs.RAST.CDS.842 and ERR2221328.contigs.RAST.CDS.843
   MetaNetX MNXR8291

6. 2-Deoxy-5-keto-D-gluconate 6-phosphate aldolase (D5KGPA), EC 4.1.2.29
   6-phosphonato-5-dehydro-2-deoxy-D-gluconate(3-) -> Dihydroxyacetone phosphate + 3-oxopropanoate  (cytosol)
   Genes: ERR2221328.contigs.RAST.CDS.841
   MetaNetX MNXR7164

7. D-2,3-Dikety 4-deoxy-epi-inisitol dehydratase (DKDID2), EC 3.7.1.22
   D-2,3-Diketo 4-deoxy-epi-inositol + H2O -> 5-Deoxy glucuronic acid + H+  (cytosol)
   Genes: ERR2221328.contigs.RAST.CDS.844
   MetaNetX MNXR75503